HS (PaulineGHG/aucomana): purine nucleobases degradation II (anaerobic)
Organism: an organism or community that the file does not name
16 reactions and 31 genes.

reaction | equation | compartment | EC | gene rule | PMID
ACETATEKIN-RXN: propionate kinase | ATP + acetate <=> ADP + acetyl phosphate | cytosol | - | (CP000802_1_3302) or (CP000802_1_2435) or (CP000802_1_1935) | -
PHOSACETYLTRANS-RXN: phosphate acetyltransferase | phosphate + acetyl-CoA <=> acetyl phosphate + CoA | cytosol | - | (CP000802_1_2576) or (CP000802_1_2436) or (CP000802_1_2581) or (CP000802_1_2680) | -
GUANINE-DEAMINASE-RXN: guanine deaminase | H+ + H2O + guanine => ammonium + xanthine | cytosol | - | CP000802_1_3038 | -
RXN0-901: xanthine dehydrogenase, iron-sulfur binding subunit | xanthine + H2O + NAD+ <=> urate + NADH + H+ | cytosol | - | (CP000802_1_3022) or (CP000802_1_3023) or (CP000802_1_3021) or (CP000802_1_3030) | -
RXN-15125: L-serine ammonia-lyase | L-serine => H2O + 2-aminoprop-2-enoate | cytosol | - | (CP000802_1_1896) or (CP000802_1_2933) or (CP000802_1_3299) | -
RXN-15124 | 2-aminoprop-2-enoate => 2-iminopropanoate | cytosol | - | - | -
RXN-15127 | H2O + 2-iminopropanoate => pyruvate + ammonium | cytosol | - | - | -
PYRUFLAVREDUCT-RXN: pyruvate oxidoreductase | 2 an oxidized ferredoxin [iron-sulfur] cluster + pyruvate + CoA <=> acetyl-CoA + CO2 + 2 a reduced ferredoxin [iron-sulfur] cluster + H+ | cytosol | - | CP000802_1_1097 | -
RXN-8751: xanthine dehydrogenase, iron-sulfur binding subunit | hypoxanthine + H2O + NAD+ <=> 6,8-dihydroxypurine + NADH + H+ | cytosol | - | (CP000802_1_3022) or (CP000802_1_3023) or (CP000802_1_3021) or (CP000802_1_3030) | -
RXN-8752: xanthine dehydrogenase, iron-sulfur binding subunit | 6,8-dihydroxypurine + H2O + NAD+ => urate + NADH + H+ | cytosol | - | (CP000802_1_3022) or (CP000802_1_3023) or (CP000802_1_3021) or (CP000802_1_3030) | -
RXN-8753: xanthine dehydrogenase, iron-sulfur binding subunit | purine + H2O + NAD+ => 8-hydroxypurine + NADH + H+ | cytosol | - | (CP000802_1_3022) or (CP000802_1_3023) or (CP000802_1_3021) or (CP000802_1_3030) | -
1.2.1.2-RXN: formate dehydrogenase-O | formate + NAD+ <=> CO2 + NADH | cytosol | - | (CP000802_1_4122) or (CP000802_1_1551) or (CP000802_1_4323) or (CP000802_1_1007) or (CP000802_1_1578) or (CP000802_1_3780) or (CP000802_1_1078) or (CP000802_1_1553) or (CP000802_1_4120) or (CP000802_1_4123) or (CP000802_1_1552) or (CP000802_1_4121) | -
FORMYLTHFDEFORMYL-RXN: formyltetrahydrofolate deformylase | H2O + an N10-formyltetrahydrofolate => a tetrahydrofolate + formate + H+ | cytosol | - | CP000802_1_1334 | -
GLYOHMETRANS-RXN: serine hydroxymethyltransferase | L-serine + a tetrahydrofolate <=> a 5,10-methylenetetrahydrofolate + glycine + H2O | cytosol | - | CP000802_1_2694 | -
METHYLENETHFDEHYDROG-NADP-RXN: methylenetetrahydrofolate dehydrogenase/methenyltetrahydrofolate cyclohydrolase | a 5,10-methylenetetrahydrofolate + NADP+ <=> a 5,10-methenyltetrahydrofolate + NADPH | cytosol | - | CP000802_1_0603 | -
METHENYLTHFCYCLOHYDRO-RXN: methylenetetrahydrofolate dehydrogenase/methenyltetrahydrofolate cyclohydrolase | a 5,10-methenyltetrahydrofolate + H2O <=> an N10-formyltetrahydrofolate + H+ | cytosol | - | CP000802_1_0603 | -

Genes: CP000802_1_4122, CP000802_1_1551, CP000802_1_4323, CP000802_1_1007, CP000802_1_1578, CP000802_1_3780, CP000802_1_1078, CP000802_1_1553, CP000802_1_4120, CP000802_1_4123, CP000802_1_1552, CP000802_1_4121, CP000802_1_3302, CP000802_1_2435, CP000802_1_1935, CP000802_1_1334, CP000802_1_2694, CP000802_1_3038, CP000802_1_0603, CP000802_1_2576, CP000802_1_2436, CP000802_1_2581, CP000802_1_2680, CP000802_1_1097, CP000802_1_1896, CP000802_1_2933, CP000802_1_3299, CP000802_1_3022, CP000802_1_3023, CP000802_1_3021, CP000802_1_3030